Reactions with no subsystem in Homo sapiens (part 22 of 112)
Subsystem of Male whole body metabolic reconstruction, Harvey. (Digital-Metabolic-Twin-Centre/gpuGEM), a genome-scale metabolic model of Homo sapiens. It holds 29188 reactions and 1280 genes.

- Pancreas_nad + Pancreas_3hmbcoa <=> Pancreas_h + Pancreas_nadh + Pancreas_2maacoa in the mitochondrion. Pancreas_HACD9m, encoded by HSD17B10 or EHHADH or HADH.
- Pancreas_coa + Pancreas_2maacoa <=> Pancreas_accoa + Pancreas_ppcoa in the mitochondrion. Pancreas_ACACT10m, encoded by ACAT1 or HADHB or ACAA2.
- Pancreas_accoa + Pancreas_atp + Pancreas_hco3 => Pancreas_h + Pancreas_adp + Pancreas_pi + Pancreas_malcoa in the mitochondrion. Pancreas_ACCOACm, encoded by ACACB.
- Pancreas_h + Pancreas_nadph + Pancreas_gthox => Pancreas_nadp + 2 Pancreas_gthrd in the mitochondrion. Pancreas_GTHOm, encoded by GSR.
- Pancreas_h2o2 + 2 Pancreas_gthrd => 2 Pancreas_h2o + Pancreas_gthox in the mitochondrion. Pancreas_GTHPm, encoded by PRDX3 or PRDX3 or GPX4 or GPX1.
- Pancreas_nad + 2 Pancreas_gthrd <=> Pancreas_h + Pancreas_nadh + Pancreas_gthox in the mitochondrion. Pancreas_r0022, encoded by GSR.
- Pancreas_nad + Pancreas_3hmp <=> Pancreas_h + Pancreas_nadh + Pancreas_2mop in the mitochondrion. Pancreas_HIBDm, encoded by HIBADH.
- Pancreas_nad + Pancreas_coa + Pancreas_2mop => Pancreas_h + Pancreas_nadh + Pancreas_mmcoa_R in the mitochondrion. Pancreas_MMTSADm, no gene assigned.
- Pancreas_h + Pancreas_hpyr => Pancreas_co2 + Pancreas_gcald in the mitochondrion. Pancreas_HPYRDCm, no gene assigned.
- Pancreas_nad + Pancreas_coa + Pancreas_2obut <=> Pancreas_nadh + Pancreas_co2 + Pancreas_ppcoa in the mitochondrion. Pancreas_r1154, encoded by BCKDHA and BCKDHB and DLD and DBT.
- Pancreas_nadh + Pancreas_co2 + Pancreas_nh4 + Pancreas_mlthf => Pancreas_nad + Pancreas_gly + Pancreas_thf in the mitochondrion. Pancreas_r0295, encoded by AMT.
- Pancreas_thf + Pancreas_ser_L <=> Pancreas_h2o + Pancreas_gly + Pancreas_mlthf in the mitochondrion. Pancreas_GHMT2rm, encoded by SHMT2 or SHMT1.
- Pancreas_h2o + Pancreas_nad + Pancreas_L2aadp6sa => 2 Pancreas_h + Pancreas_L2aadp + Pancreas_nadh in the mitochondrion. Pancreas_AASAD3m, no gene assigned.
- Pancreas_L2aadp + Pancreas_akg <=> Pancreas_2oxoadp + Pancreas_glu_L in the mitochondrion. Pancreas_r0450, encoded by AADAT.
- Pancreas_akg + Pancreas_leu_L <=> Pancreas_glu_L + Pancreas_4mop in the mitochondrion. Pancreas_LEUTAm, encoded by BCAT2.
- Pancreas_nad + Pancreas_coa + Pancreas_4mop => Pancreas_nadh + Pancreas_co2 + Pancreas_ivcoa in the mitochondrion. Pancreas_OIVD1m, encoded by (DBT) and (BCKDHB and BCKDHA) and (DLD) or (DBT) and (DLD) and (BCKDHB and BCKDHA).
- Pancreas_ivcoa + Pancreas_q10 => Pancreas_3mb2coa + Pancreas_q10h2 in the mitochondrion. Pancreas_r0655, encoded by ACADM or IVD.
- Pancreas_atp + Pancreas_hco3 + Pancreas_3mb2coa => Pancreas_h + Pancreas_adp + Pancreas_pi + Pancreas_3mgcoa in the mitochondrion. Pancreas_MCCCrm, encoded by MCCC1 and MCCC2.
- Pancreas_h2o + Pancreas_3mgcoa <=> Pancreas_hmgcoa in the mitochondrion. Pancreas_MGCHrm, encoded by AUH.
- Pancreas_hmgcoa => Pancreas_accoa + Pancreas_acac in the mitochondrion. Pancreas_HMGLm, encoded by HMGCL or HMGCLL1.
- Pancreas_h2o + Pancreas_accoa + Pancreas_oaa => Pancreas_h + Pancreas_coa + Pancreas_cit in the mitochondrion. Pancreas_CSm, encoded by CS or CS.
- Pancreas_cit <=> Pancreas_icit in the mitochondrion. Pancreas_ACONTm, encoded by ACO2 or ACO1.
- Pancreas_nad + Pancreas_icit => Pancreas_akg + Pancreas_nadh + Pancreas_co2 in the mitochondrion. Pancreas_ICDHxm, encoded by (IDH3G and IDH3B and IDH3A) or (IDH3B and IDH3G and IDH3A) or (IDH3B and IDH3G and IDH3A) or (IDH3B and IDH3G and IDH3A) or (IDH3G and IDH3A and IDH3B) or (IDH3G and IDH3A and IDH3B).
- Pancreas_akg + Pancreas_phe_L <=> Pancreas_glu_L + Pancreas_phpyr in the mitochondrion. Pancreas_PHETA1m, encoded by TAT or GOT2.
- Pancreas_akg + Pancreas_tyr_L <=> Pancreas_34hpp + Pancreas_glu_L in the mitochondrion. Pancreas_TYRTAm, encoded by TAT or GOT2.
- Pancreas_akg + Pancreas_val_L <=> Pancreas_glu_L + Pancreas_3mob in the mitochondrion. Pancreas_VALTAm, encoded by BCAT2.
- Pancreas_nad + Pancreas_coa + Pancreas_3mob => Pancreas_nadh + Pancreas_co2 + Pancreas_ibcoa in the mitochondrion. Pancreas_OIVD2m, encoded by (DBT) and (BCKDHB and BCKDHA) and (DLD) or (DBT) and (DLD) and (BCKDHB and BCKDHA).
- Pancreas_fad + Pancreas_ibcoa => Pancreas_fadh2 + Pancreas_2mp2coa in the mitochondrion. Pancreas_ACOAD9m, encoded by ACADM or ACAD8.
- Pancreas_h2o + Pancreas_2mp2coa => Pancreas_HC01223 in the mitochondrion. Pancreas_r0669, encoded by HADHA and EHHADH and ECHS1.
- Pancreas_h2o + Pancreas_HC01223 => Pancreas_h + Pancreas_coa + Pancreas_3hmp in the mitochondrion. Pancreas_r0779, encoded by HIBCH.
- Pancreas_coa + Pancreas_atp + Pancreas_ac => Pancreas_accoa + Pancreas_amp + Pancreas_ppi in the mitochondrion. Pancreas_ACSm, encoded by ACSS1.
- Pancreas_coa + Pancreas_acrn <=> Pancreas_accoa + Pancreas_crn in the mitochondrion. Pancreas_CSNATm, encoded by CRAT.
- Pancreas_h2o + Pancreas_accoa => Pancreas_h + Pancreas_coa + Pancreas_ac in the mitochondrion. Pancreas_r0062, encoded by ACOT12.
- Pancreas_coa + Pancreas_arachcrn <=> Pancreas_crn + Pancreas_arachcoa in the mitochondrion. Pancreas_ARACHCPT2, encoded by CPT2.
- Pancreas_h2o + Pancreas_nad + Pancreas_coa + Pancreas_fad + Pancreas_arachcoa => Pancreas_h + Pancreas_nadh + Pancreas_accoa + Pancreas_fadh2 + Pancreas_stcoa in the mitochondrion. Pancreas_FAOXC200180m, encoded by ACADS or ACADM.
- Pancreas_asp_L + Pancreas_accoa => Pancreas_h + Pancreas_coa + Pancreas_Nacasp in the mitochondrion. Pancreas_ASPNATm, no gene assigned.
- Pancreas_coa + Pancreas_arachdcrn <=> Pancreas_crn + Pancreas_arachdcoa in the mitochondrion. Pancreas_C204CPT2, encoded by CPT2.
- Pancreas_o2 + Pancreas_arachdcoa => Pancreas_h2o2 + Pancreas_CE4795 in the mitochondrion. Pancreas_RE2985M, encoded by ACOX1.
- Pancreas_h + Pancreas_nadph + Pancreas_CE4795 => Pancreas_nadp + Pancreas_CE5116 in the mitochondrion. Pancreas_HMR_3446, encoded by DECR1 or DECR2.
- Pancreas_CE5116 => Pancreas_CE5114 in the mitochondrion. Pancreas_HMR_3447, encoded by ECH1 or ECI1 or ECI2.
- Pancreas_h2o + Pancreas_CE5114 => Pancreas_CE4791 in the mitochondrion. Pancreas_HMR_3449, encoded by HADHA or ECHS1.
- Pancreas_nad + Pancreas_CE4791 => Pancreas_h + Pancreas_nadh + Pancreas_CE4793 in the mitochondrion. Pancreas_HMR_3450, encoded by HSD17B10 or HADHA or HADH.
- Pancreas_coa + Pancreas_CE4793 => Pancreas_accoa + Pancreas_lnlncgcoa in the mitochondrion. Pancreas_HMR_3451, encoded by HADHA or HADHB or ACAA2.
- 5 Pancreas_h2o + 2 Pancreas_o2 + 5 Pancreas_nad + 5 Pancreas_coa + Pancreas_lnlncgcoa => 5 Pancreas_h + 5 Pancreas_nadh + 5 Pancreas_accoa + 2 Pancreas_h2o2 + Pancreas_occoa in the mitochondrion. Pancreas_FAOXC183806m, encoded by ACADM or ACADS.
- 2 Pancreas_h2o2 => 2 Pancreas_h2o + Pancreas_o2 in the mitochondrion. Pancreas_CATm, encoded by CAT.
- Pancreas_h2o + Pancreas_asn_L => Pancreas_asp_L + Pancreas_nh4 in the mitochondrion. Pancreas_ASNNm, encoded by ASRGL1.
- Pancreas_h2o + Pancreas_dutp => Pancreas_h + Pancreas_ppi + Pancreas_dump in the mitochondrion. Pancreas_DUTPDPm, encoded by DUT or ITPA.
- Pancreas_nad + Pancreas_mal_L <=> Pancreas_h + Pancreas_nadh + Pancreas_oaa in the mitochondrion. Pancreas_MDHm, encoded by MDH2 or MDH1.
- Pancreas_h2o + Pancreas_methf <=> Pancreas_10fthf + Pancreas_h in the mitochondrion. Pancreas_MTHFCm, encoded by MTHFD1L or MTHFD2.
- Pancreas_o2 + Pancreas_h + Pancreas_nadph + Pancreas_chsterol => Pancreas_h2o + Pancreas_nadp + Pancreas_xol27oh in the mitochondrion. Pancreas_P45027A1m, encoded by CYP27A1.
- 4 Pancreas_h2o + 4 Pancreas_nad + 4 Pancreas_coa + 3 Pancreas_fad + Pancreas_hdd2coa => 4 Pancreas_h + 4 Pancreas_nadh + 4 Pancreas_accoa + 3 Pancreas_fadh2 + Pancreas_occoa in the mitochondrion. Pancreas_FAOXC161802m, encoded by ACADM or ACADS.
- Pancreas_fad + Pancreas_succ <=> Pancreas_fadh2 + Pancreas_fum in the mitochondrion. Pancreas_SUCD1m, encoded by SDHA and SDHD and SDHC and SDHB.
- Pancreas_fadh2 + Pancreas_q10 => Pancreas_fad + Pancreas_q10h2 in the mitochondrion. Pancreas_FADH2ETC, encoded by (ETFDH and ETFB and ETFA) or (ETFB and ETFA).
- Pancreas_h2o + Pancreas_nad + Pancreas_coa + Pancreas_fad + Pancreas_stcoa => Pancreas_h + Pancreas_nadh + Pancreas_accoa + Pancreas_fadh2 + Pancreas_pmtcoa in the mitochondrion. Pancreas_FAOXC180, encoded by ACADM or ACADM or ACADS or ACADS.
- 2 Pancreas_h + Pancreas_nadh + Pancreas_1pyr5c => Pancreas_nad + Pancreas_pro_L in the mitochondrion. Pancreas_P5CRxm, encoded by PYCR1 or PYCR1.
- 5 Pancreas_h2o + 5 Pancreas_nad + 5 Pancreas_coa + 4 Pancreas_fad + Pancreas_odecoa => 5 Pancreas_h + 5 Pancreas_nadh + 5 Pancreas_accoa + 4 Pancreas_fadh2 + Pancreas_occoa in the mitochondrion. Pancreas_FAOXC1811603m, encoded by ACADM or ACADS.
- Pancreas_h + Pancreas_ps_hs => Pancreas_co2 + Pancreas_pe_hs in the mitochondrion. Pancreas_PSDm_hs, encoded by PISD.
- Pancreas_h + Pancreas_nadph + Pancreas_akg + Pancreas_lys_L => Pancreas_h2o + Pancreas_nadp + Pancreas_saccrp_L in the mitochondrion. Pancreas_SACCD3m, encoded by AASS.
- 3 Pancreas_h2o + 3 Pancreas_nad + 3 Pancreas_coa + 3 Pancreas_fad + Pancreas_occoa => 3 Pancreas_h + 3 Pancreas_nadh + 4 Pancreas_accoa + 3 Pancreas_fadh2 in the mitochondrion. Pancreas_FAOXC80, encoded by ACADS or ACADM.
- 2 Pancreas_h + 2 Pancreas_o2s => Pancreas_o2 + Pancreas_h2o2 in the mitochondrion. Pancreas_SPODMm, encoded by SOD2.
- 3 Pancreas_o2 + 2 Pancreas_pppg9 => 6 Pancreas_h2o + 2 Pancreas_ppp9 in the mitochondrion. Pancreas_PPPGOm, encoded by PPOX.
- Pancreas_h2o + Pancreas_fum <=> Pancreas_mal_L in the mitochondrion. Pancreas_FUMm, encoded by FH.
- Pancreas_nadp + Pancreas_mal_L => Pancreas_nadph + Pancreas_co2 + Pancreas_pyr in the mitochondrion. Pancreas_ME2m, encoded by ME2 or ME3.
- Pancreas_nadp + Pancreas_mlthf <=> Pancreas_nadph + Pancreas_methf in the mitochondrion. Pancreas_MTHFDm, encoded by MTHFD1L or MTHFD2 or MTHFD1.
- Pancreas_h2o + Pancreas_methf => Pancreas_h + Pancreas_5fthf in the mitochondrion. Pancreas_r0522, encoded by AMT.
- Pancreas_atp + Pancreas_5fthf => Pancreas_adp + Pancreas_pi + Pancreas_methf in the mitochondrion. Pancreas_r0523, encoded by MTHFS.
- Pancreas_h2o + Pancreas_nad + Pancreas_sucsal <=> 2 Pancreas_h + Pancreas_nadh + Pancreas_succ in the mitochondrion. Pancreas_r0178, encoded by ALDH5A1.
- Pancreas_h + Pancreas_atp + Pancreas_ppa => Pancreas_ppi + Pancreas_HC01668 in the mitochondrion. Pancreas_r0319, encoded by ACSS3 or ACSS2 or ACSS1.
- Pancreas_coa + Pancreas_HC01668 => Pancreas_h + Pancreas_ppcoa + Pancreas_amp in the mitochondrion. Pancreas_r0221, encoded by ACSS3 or ACSS2 or ACSS1.
- Pancreas_nad + Pancreas_icit <=> Pancreas_h + Pancreas_nadh + Pancreas_HC01434 in the mitochondrion. Pancreas_r0425, encoded by (IDH3G and IDH3B and IDH3A) or IDH1 or IDH2.
- Pancreas_h + Pancreas_glutcoa + Pancreas_q10 => Pancreas_co2 + Pancreas_b2coa + Pancreas_q10h2 in the mitochondrion. Pancreas_r0541, encoded by GCDH.
- Pancreas_h2o + Pancreas_mmcoa_S <=> Pancreas_h + Pancreas_coa + Pancreas_HC00900 in the mitochondrion. Pancreas_r0571, no gene assigned.
- Pancreas_h2o + Pancreas_nad + Pancreas_2mop <=> 2 Pancreas_h + Pancreas_nadh + Pancreas_HC00900 in the mitochondrion. Pancreas_r0643, encoded by ALDH3A2 or ALDH2 or ALDH1B1 or ALDH9A1 or ALDH7A1.
- Pancreas_h + Pancreas_nadph + Pancreas_hx2coa <=> Pancreas_nadp + Pancreas_hxcoa in the mitochondrion. Pancreas_r0791, encoded by PECR or MECR.
- Pancreas_q10 + Pancreas_hxcoa => Pancreas_q10h2 + Pancreas_hx2coa in the mitochondrion. Pancreas_r1450, encoded by ACOX3 or ACOX1.
- Pancreas_h2o + Pancreas_nadp + Pancreas_saccrp_L => Pancreas_h + Pancreas_nadph + Pancreas_glu_L + Pancreas_L2aadp6sa in the mitochondrion. Pancreas_SACCD4m, encoded by AASS.
- Pancreas_h2o + Pancreas_nad + Pancreas_saccrp_L <=> Pancreas_h + Pancreas_nadh + Pancreas_glu_L + Pancreas_L2aadp6sa in the mitochondrion. Pancreas_r0525, encoded by AASS.
- Pancreas_glu_L + Pancreas_atp + Pancreas_5thf => Pancreas_h + Pancreas_adp + Pancreas_pi + Pancreas_6thf in the mitochondrion. Pancreas_FPGS2m, encoded by FPGS.
- Pancreas_glu_L + Pancreas_atp + Pancreas_6thf => Pancreas_h + Pancreas_adp + Pancreas_pi + Pancreas_7thf in the mitochondrion. Pancreas_FPGS3m, encoded by FPGS.
- Pancreas_nad + Pancreas_HC01459 <=> Pancreas_h + Pancreas_nadh + Pancreas_cholcoaone in the mitochondrion. Pancreas_HMR_1651, encoded by HSD17B10 or HADHA or HADH.
- Pancreas_coa + Pancreas_cholcoaone => Pancreas_ppcoa + Pancreas_cholcoa in the mitochondrion. Pancreas_HMR_1653, encoded by ACAA1 or SCP2 or MYO5B.
- Pancreas_h2o + Pancreas_ppcoa => Pancreas_h + Pancreas_coa + Pancreas_ppa in the mitochondrion. Pancreas_RE2649M, encoded by ACOT2 or ACOT7.
- Pancreas_nad + Pancreas_coa + Pancreas_msa => Pancreas_nadh + Pancreas_co2 + Pancreas_accoa in the mitochondrion. Pancreas_MMSAD3m, encoded by ALDH6A1.
- Pancreas_nad + Pancreas_lac_L <=> Pancreas_h + Pancreas_nadh + Pancreas_pyr in the mitochondrion. Pancreas_LDH_Lm, encoded by LDHA or LDHB or LDHD.
- 2 Pancreas_h + Pancreas_nadph + Pancreas_malcoa <=> Pancreas_h2o + Pancreas_nadp + Pancreas_M03168 in the mitochondrion. Pancreas_HMR_9803, no gene assigned.
- Pancreas_nadp + Pancreas_3hpcoa <=> Pancreas_h + Pancreas_nadph + Pancreas_M03168 in the mitochondrion. Pancreas_HMR_9804, encoded by HSD17B14 or HSD3B7 or DHRS2 or HTATIP2 or HSD17B8 or RDH10 or MDH1B or RDH12 or CBR4 or CTBP1 or RDH13 or BDH2 or HSD11B1L or SDR9C7 or SDR16C5 or HSD11B2 or SDR42E2 or SDR42E1 or WWOX or AKR1C1 or AKR1C8 or ADH5 or AKR1B10 or HSD17B11 or AKR1C4 or HSD17B8 or HSD17B8 or AKR1B15 or HSD17B8 or HSD17B8 or HSD17B8 or RDH14.
- Pancreas_h + Pancreas_malcoa => Pancreas_co2 + Pancreas_accoa in the mitochondrion. Pancreas_MCDm, encoded by MLYCD.
- 2 Pancreas_h + Pancreas_nadph + Pancreas_1pyr5c => Pancreas_nadp + Pancreas_pro_L in the mitochondrion. Pancreas_P5CRm, encoded by PYCR1 or PYCR1.
- Pancreas_nadp + Pancreas_icit => Pancreas_h + Pancreas_nadph + Pancreas_HC01434 in the mitochondrion. Pancreas_r0423, encoded by IDH1 or IDH2.
- Pancreas_h2o + Pancreas_nad + Pancreas_glu5sa <=> 2 Pancreas_h + Pancreas_nadh + Pancreas_glu_L in the mitochondrion. Pancreas_r0074, encoded by ALDH4A1.
- 4 Pancreas_glu_L + Pancreas_atp + Pancreas_thf => 3 Pancreas_h2o + Pancreas_h + Pancreas_adp + Pancreas_pi + Pancreas_5thf in the mitochondrion. Pancreas_FPGSm, encoded by FPGS.
- Pancreas_h2o + Pancreas_nad + Pancreas_gcald => 2 Pancreas_h + Pancreas_nadh + Pancreas_glyclt in the mitochondrion. Pancreas_GCALDDm, encoded by ALDH6A1 or ALDH5A1 or ALDH4A1 or ALDH18A1 or ALDH2 or ALDH5A1 or ALDH1B1 or ALDH4A1.
- Pancreas_nadp + Pancreas_pmtcoa <=> Pancreas_h + Pancreas_nadph + Pancreas_hdd2coa in the mitochondrion. Pancreas_r0309, encoded by PECR or MECR.
- Pancreas_nadp + Pancreas_dcacoa <=> Pancreas_h + Pancreas_nadph + Pancreas_dc2coa in the mitochondrion. Pancreas_r0735, encoded by PECR or MECR.
- Pancreas_h2o + Pancreas_gln_L => Pancreas_glu_L + Pancreas_nh4 in the mitochondrion. Pancreas_GLUNm, encoded by GLS or GLS2 or GLS2.
- Pancreas_h2o + Pancreas_ppi => Pancreas_h + 2 Pancreas_pi in the mitochondrion. Pancreas_PPAm, encoded by PPA2 or PPA2 or PPA2 or PPA2.
- Pancreas_cit <=> Pancreas_h2o + Pancreas_HC00342 in the mitochondrion. Pancreas_r0317, encoded by ACO2 or ACO1.
- Pancreas_h2o + Pancreas_3hpcoa => Pancreas_h + Pancreas_coa + Pancreas_3hpp in the mitochondrion. Pancreas_r0596, encoded by HIBCH.
- Pancreas_nad + Pancreas_3hpp => Pancreas_h + Pancreas_nadh + Pancreas_msa in the mitochondrion. Pancreas_r0365, no gene assigned.
- Pancreas_nad + Pancreas_coa + Pancreas_pyr => Pancreas_nadh + Pancreas_co2 + Pancreas_accoa in the mitochondrion. Pancreas_PDHm, encoded by (DLD and PDHX) and (PDHA2 and PDHB) and (DLAT) or (DLD and PDHX) and (PDHA1 and PDHB) and (DLAT).
- Pancreas_h2o + Pancreas_nad + Pancreas_coa + Pancreas_fad + Pancreas_occoa => Pancreas_h + Pancreas_nadh + Pancreas_accoa + Pancreas_fadh2 + Pancreas_hxcoa in the mitochondrion. Pancreas_FAOXC8C6m, encoded by ACADM and ECHS1 and HADH and ACAA2.
- 2 Pancreas_ppcoa <=> Pancreas_coa + Pancreas_2m3ovcoa in the mitochondrion. Pancreas_2M3OVCOAm, encoded by ACAT1.
- Pancreas_h2o + Pancreas_2m3ovcoa => Pancreas_h + Pancreas_coa + Pancreas_2m3ovac in the mitochondrion. Pancreas_2M3OVACm, no gene assigned.
- Pancreas_coa + Pancreas_stcrn <=> Pancreas_crn + Pancreas_stcoa in the mitochondrion. Pancreas_C180CPT2, encoded by CPT2.
- Pancreas_coa + Pancreas_ocdececrn <=> Pancreas_crn + Pancreas_octd11ecoa in the mitochondrion. Pancreas_OCD11CRNCPT2, encoded by CPT2.
- 5 Pancreas_h2o + 5 Pancreas_nad + 5 Pancreas_coa + 4 Pancreas_fad + Pancreas_octd11ecoa => 5 Pancreas_h + 5 Pancreas_nadh + 5 Pancreas_accoa + 4 Pancreas_fadh2 + Pancreas_occoa in the mitochondrion. Pancreas_FAOXC1811602m, encoded by ACADS or ACADM.
- Pancreas_h2o + Pancreas_cholcoads => Pancreas_HC01459 in the mitochondrion. Pancreas_HMR_1644, encoded by HSD17B4.
- Pancreas_h2o + Pancreas_nad + Pancreas_lald_L => 2 Pancreas_h + Pancreas_nadh + Pancreas_lac_L in the mitochondrion. Pancreas_LCADim, encoded by ALDH6A1 or ALDH5A1 or ALDH4A1 or ALDH18A1 or ALDH2 or ALDH5A1 or ALDH1B1 or ALDH4A1.
- Pancreas_prostge2 <=> Pancreas_h2o + Pancreas_HC02203 in the mitochondrion. Pancreas_RE2078M, no gene assigned.
- Pancreas_fad + Pancreas_pro_L => Pancreas_h + Pancreas_fadh2 + Pancreas_1pyr5c in the mitochondrion. Pancreas_PROD2m, encoded by PRODH.
- Pancreas_o2 + Pancreas_akg + Pancreas_pro_L => Pancreas_co2 + Pancreas_succ + Pancreas_4hpro_LT in the mitochondrion. Pancreas_HMR_4777, encoded by P4HA2 or P4HA1 or P4HA3.
- Pancreas_pyr + Pancreas_atp + Pancreas_hco3 => Pancreas_h + Pancreas_adp + Pancreas_pi + Pancreas_oaa in the mitochondrion. Pancreas_PCm, encoded by PC or PC.
- Pancreas_gtp + Pancreas_oaa => Pancreas_co2 + Pancreas_gdp + Pancreas_pep in the mitochondrion. Pancreas_PEPCKm, encoded by PCK2 or PCK1.
- Pancreas_fe2 + Pancreas_ppp9 => 2 Pancreas_h + Pancreas_pheme in the mitochondrion. Pancreas_FCLTm, encoded by FECH or FECH.
- Pancreas_o2 + Pancreas_CE5166 => Pancreas_h2o2 + Pancreas_cholcoads in the mitochondrion. Pancreas_RE3247M, encoded by ACOX1.
- Pancreas_fad + Pancreas_pmtcoa => Pancreas_fadh2 + Pancreas_hdd2coa in the mitochondrion. Pancreas_HMR_3121, encoded by ACADVL or ACADL or ACADM or ACAD9.
- Pancreas_fad + Pancreas_glyc3p => Pancreas_fadh2 + Pancreas_dhap in the mitochondrion. Pancreas_GLYC3PFADm, no gene assigned.
- Pancreas_fad + Pancreas_thf + Pancreas_sarcs => Pancreas_fadh2 + Pancreas_gly + Pancreas_mlthf in the mitochondrion. Pancreas_SARDHm, encoded by SARDH.
- Pancreas_icit => Pancreas_h2o + Pancreas_HC00342 in the mitochondrion. Pancreas_r0426, encoded by ACO2 or ACO1.
- Pancreas_mmcoa_R <=> Pancreas_mmcoa_S in the mitochondrion. Pancreas_MMEm, encoded by MCEE.
- Pancreas_mmcoa_R <=> Pancreas_succoa in the mitochondrion. Pancreas_MMMm, encoded by MMUT.
- Pancreas_q10 + Pancreas_dcacoa => Pancreas_q10h2 + Pancreas_dc2coa in the mitochondrion. Pancreas_r1451, encoded by ACOX3 or ACOX1.
- Pancreas_atp + Pancreas_dgsn => Pancreas_h + Pancreas_adp + Pancreas_dgmp in the mitochondrion. Pancreas_DGNSKm, encoded by DGUOK or DGUOK or DGUOK or DGUOK or DGUOK.
- Pancreas_datp + Pancreas_dgmp <=> Pancreas_dadp + Pancreas_dgdp in the mitochondrion. Pancreas_DGK2m, no gene assigned.
- Pancreas_atp + Pancreas_dadp => Pancreas_adp + Pancreas_datp in the mitochondrion. Pancreas_NDPK8m, encoded by NME4 or NME6.
- Pancreas_atp + Pancreas_dgdp => Pancreas_adp + Pancreas_dgtp in the mitochondrion. Pancreas_NDPK5m, encoded by NME4 or NME6.
- Pancreas_paps + Pancreas_galside_hs => Pancreas_h + Pancreas_pap + Pancreas_sgalside_hs in the Golgi apparatus. Pancreas_GAL3ST11, encoded by GAL3ST1.
- Pancreas_h + Pancreas_udpglcur => Pancreas_co2 + Pancreas_udpxyl in the Golgi apparatus. Pancreas_UDPGLDCg, encoded by UXS1.
- Pancreas_h2o + Pancreas_f1a => Pancreas_gal + Pancreas_core6 in the compartment l. Pancreas_GALASE19ly, encoded by (CTSA and GLB1 and GALNS and NEU1) or (CTSA and GLB1).
- Pancreas_h2o + Pancreas_core6 => Pancreas_acgam + Pancreas_Tn_antigen in the compartment l. Pancreas_NAGLCAly, no gene assigned.
- Pancreas_udpacgal + Pancreas_Ser_Thr => Pancreas_h + Pancreas_udp + Pancreas_Tn_antigen in the Golgi apparatus. Pancreas_GALNTg, encoded by GALNT8 or GALNT12 or GALNT1 or GALNT9 or GALNT4 or GALNT10 or GALNT13 or GALNT6 or GALNT15 or GALNT5 or GALNT10 or GALNT2 or GALNT7 or GALNT8 or GALNT14 or GALNT11 or GALNT3.
- Pancreas_uacgam + Pancreas_Tn_antigen => Pancreas_h + Pancreas_udp + Pancreas_core3 in the Golgi apparatus. Pancreas_CORE3GTg, encoded by B3GNT6.
- Pancreas_uacgam + Pancreas_core3 => Pancreas_h + Pancreas_udp + Pancreas_core4 in the Golgi apparatus. Pancreas_CORE4GTg, encoded by GCNT3.
- Pancreas_udp + Pancreas_h2o => Pancreas_h + Pancreas_pi + Pancreas_ump in the Golgi apparatus. Pancreas_NDP7g, encoded by ENTPD4.
- Pancreas_udpacgal + Pancreas_Tn_antigen => Pancreas_h + Pancreas_udp + Pancreas_core5 in the Golgi apparatus. Pancreas_CORE5GTg, no gene assigned.
- Pancreas_udpacgal + Pancreas_Tn_antigen => Pancreas_h + Pancreas_udp + Pancreas_core7 in the Golgi apparatus. Pancreas_CORE7GTg, no gene assigned.
- Pancreas_udpgal + Pancreas_Tn_antigen => Pancreas_h + Pancreas_udp + Pancreas_core8 in the Golgi apparatus. Pancreas_CORE8GTg, no gene assigned.
- Pancreas_udpgal + Pancreas_Tn_antigen => Pancreas_h + Pancreas_udp + Pancreas_T_antigen in the Golgi apparatus. Pancreas_N3Tg, encoded by C1GALT1.
- Pancreas_T_antigen + Pancreas_uacgam => Pancreas_h + Pancreas_udp + Pancreas_core2 in the Golgi apparatus. Pancreas_CORE2GTg, encoded by GCNT3 or GCNT1 or GCNT4.
- Pancreas_core2 + Pancreas_cmpacna => Pancreas_h + Pancreas_cmp + Pancreas_ksii_core2_pre1 in the Golgi apparatus. Pancreas_S23T2g, encoded by ST3GAL4 or ST3GAL1 or ST3GAL2 or ST3GAL1.
- Pancreas_udpgal + Pancreas_ksii_core2_pre1 => Pancreas_h + Pancreas_udp + Pancreas_ksii_core2_pre2 in the Golgi apparatus. Pancreas_G14T2g, encoded by B4GALT3 or B4GALT1 or B4GALT2 or B4GALT2 or B4GALT5.
- Pancreas_uacgam + Pancreas_ksii_core2_pre2 => Pancreas_h + Pancreas_udp + Pancreas_ksii_core2_pre3 in the Golgi apparatus. Pancreas_AG13T1g, encoded by B4GAT1 or B3GNT2 or B3GNT7 or B3GNT8 or B3GNT8 or QTGAL or B3GNT3 or B3GNT2 or B3GNT4.
- Pancreas_udpgal + Pancreas_ksii_core2_pre3 => Pancreas_h + Pancreas_udp + Pancreas_ksii_core2_pre4 in the Golgi apparatus. Pancreas_G14T3g, encoded by B4GALT3 or B4GALT1 or B4GALT2 or B4GALT2 or B4GALT5.
- Pancreas_uacgam + Pancreas_ksii_core2_pre4 => Pancreas_h + Pancreas_udp + Pancreas_ksii_core2_pre5 in the Golgi apparatus. Pancreas_AG13T2g, encoded by B3GNT4 or B3GNT8 or B4GAT1 or QTGAL or B3GNT8 or B3GNT7 or B3GNT3 or B3GNT2 or B3GNT2.
- Pancreas_ksii_core2_pre5 + Pancreas_paps => Pancreas_h + Pancreas_ksii_core2_pre6 + Pancreas_pap in the Golgi apparatus. Pancreas_S6T1g, encoded by CHST5 or CHST2 or CHST5 or CHST4 or CHST6.
- Pancreas_udpgal + Pancreas_ksii_core2_pre6 => Pancreas_h + Pancreas_udp + Pancreas_ksii_core2_pre7 in the Golgi apparatus. Pancreas_G14T4g, encoded by B4GALT3 or B4GALT1 or B4GALT2 or B4GALT2 or B4GALT5.
- Pancreas_uacgam + Pancreas_ksii_core2_pre7 => Pancreas_h + Pancreas_udp + Pancreas_ksii_core2_pre8 in the Golgi apparatus. Pancreas_AG13T3g, encoded by B3GNT3 or B4GAT1 or B3GNT8 or B3GNT2 or B3GNT4 or B3GNT8 or B3GNT2 or B3GNT7 or QTGAL.
- Pancreas_ksii_core2_pre8 + Pancreas_paps => Pancreas_h + Pancreas_ksii_core2_pre9 + Pancreas_pap in the Golgi apparatus. Pancreas_S6T2g, encoded by CHST5 or CHST2 or CHST5 or CHST4 or CHST6.
- Pancreas_udpgal + Pancreas_ksii_core2_pre9 => Pancreas_h + Pancreas_udp + Pancreas_ksii_core2_pre10 in the Golgi apparatus. Pancreas_G14T5g, encoded by B4GALT5 or B4GALT1 or B4GALT2 or B4GALT2 or B4GALT3.
- Pancreas_ksii_core2_pre10 + Pancreas_paps => Pancreas_h + Pancreas_pap + Pancreas_ksii_core2 in the Golgi apparatus. Pancreas_S6T3g, encoded by CHST1 or CHST3.
- Pancreas_T_antigen + Pancreas_cmpacna => Pancreas_h + Pancreas_cmp + Pancreas_sT_antigen in the Golgi apparatus. Pancreas_S23Tg, encoded by ST3GAL1 or ST3GAL1.
- Pancreas_cmpacna + Pancreas_sT_antigen => Pancreas_h + Pancreas_cmp + Pancreas_dsT_antigen in the Golgi apparatus. Pancreas_NS26T2g, encoded by ST6GALNAC1.
- Pancreas_cmpacna + Pancreas_Tn_antigen => Pancreas_h + Pancreas_cmp + Pancreas_sTn_antigen in the Golgi apparatus. Pancreas_NS26Tg, encoded by ST6GALNAC1.
- Pancreas_udpgal + Pancreas_xser => Pancreas_h + Pancreas_udp + Pancreas_lxser in the Golgi apparatus. Pancreas_GALTg, encoded by B4GALT7.
- Pancreas_udpgal + Pancreas_lxser => Pancreas_h + Pancreas_udp + Pancreas_l2xser in the Golgi apparatus. Pancreas_GALT2g, encoded by B3GALT6.
- Pancreas_l2xser + Pancreas_udpglcur => Pancreas_h + Pancreas_udp + Pancreas_cs_hs_linkage in the Golgi apparatus. Pancreas_GLCATg, encoded by B3GAT1 or B3GAT2 or B3GAT1 or B3GAT3.
- Pancreas_udpacgal + Pancreas_cs_hs_linkage => Pancreas_h + Pancreas_udp + Pancreas_cs_pre in the Golgi apparatus. Pancreas_GALNACT1g, encoded by CSGALNACT1 or CSGALNACT2.
- 2 Pancreas_paps + Pancreas_cs_pre => 2 Pancreas_h + 2 Pancreas_pap + Pancreas_cs_a_b_e_pre1 in the Golgi apparatus. Pancreas_S4T1g, encoded by CHST14 or CHST11 or CHST13 or CHST12.
- Pancreas_cs_a_b_e_pre1 + Pancreas_udpglcur => Pancreas_h + Pancreas_udp + Pancreas_cs_a_b_pre2 in the Golgi apparatus. Pancreas_GLCAT2g, encoded by CHPF2 or (CHPF and CHSY1) or CHSY3.
- Pancreas_uacgam + Pancreas_cs_a_b_pre2 => Pancreas_h + Pancreas_udp + Pancreas_cs_a_b_pre3 in the Golgi apparatus. Pancreas_GALNACT2g, encoded by (CHPF and CHSY1) or CHSY3 or CSGALNACT2 or CSGALNACT1.
- Pancreas_cs_a_b_pre3 => Pancreas_cs_b_pre4 in the Golgi apparatus. Pancreas_GLCAE1g, no gene assigned.
- Pancreas_paps + Pancreas_cs_b_pre4 => Pancreas_h + Pancreas_pap + Pancreas_cs_b_pre5 in the Golgi apparatus. Pancreas_S4T6g, encoded by CHST13 or CHST14 or CHST11 or CHST12.
- Pancreas_paps + Pancreas_cs_b_pre5 => Pancreas_h + Pancreas_cspg_b + Pancreas_pap in the Golgi apparatus. Pancreas_S2T3g, encoded by UST.
- Pancreas_paps + Pancreas_cs_a_b_pre3 => Pancreas_h + Pancreas_cspg_a + Pancreas_pap in the Golgi apparatus. Pancreas_S4T2g, encoded by CHST14 or CHST11 or CHST13 or CHST12.
- 2 Pancreas_paps + Pancreas_cs_pre => 2 Pancreas_h + 2 Pancreas_pap + Pancreas_cs_c_d_e_pre1 in the Golgi apparatus. Pancreas_S6T19g, encoded by CHST3 or CHST7.
- Pancreas_udpglcur + Pancreas_cs_c_d_e_pre1 => Pancreas_h + Pancreas_udp + Pancreas_cs_c_pre2 in the Golgi apparatus. Pancreas_GLCAT3g, encoded by CHPF2 or (CHPF and CHSY1) or CHSY3.
- Pancreas_uacgam + Pancreas_cs_c_pre2 => Pancreas_h + Pancreas_udp + Pancreas_cs_c_pre3 in the Golgi apparatus. Pancreas_GALNACT3g, encoded by (CHPF and CHSY1) or CHSY3 or CSGALNACT2 or CSGALNACT1.
- Pancreas_paps + Pancreas_cs_c_pre3 => Pancreas_h + Pancreas_cspg_c + Pancreas_pap in the Golgi apparatus. Pancreas_S6T20g, encoded by CHST3 or CHST7.
- 2 Pancreas_paps + Pancreas_cs_c_d_e_pre1 => 2 Pancreas_h + 2 Pancreas_pap + Pancreas_cs_e_pre2 in the Golgi apparatus. Pancreas_S4T4g, no gene assigned.
- Pancreas_udpglcur + Pancreas_cs_e_pre2 => Pancreas_h + Pancreas_udp + Pancreas_cs_e_pre3 in the Golgi apparatus. Pancreas_GLCAT5g, encoded by CHPF2 or (CHPF and CHSY1) or CHSY3.
- Pancreas_uacgam + Pancreas_cs_e_pre3 => Pancreas_h + Pancreas_udp + Pancreas_cs_e_pre4 in the Golgi apparatus. Pancreas_GALNACT5g, encoded by (CHPF and CHSY1) or CHSY3 or CSGALNACT2 or CSGALNACT1.
- Pancreas_paps + Pancreas_cs_e_pre4 => Pancreas_h + Pancreas_pap + Pancreas_cs_e_pre5b in the Golgi apparatus. Pancreas_S6T24g, encoded by CHST3 or CHST7.
- Pancreas_paps + Pancreas_cs_e_pre5b => Pancreas_h + Pancreas_pap + Pancreas_cspg_e in the Golgi apparatus. Pancreas_S4T5g, no gene assigned.
- Pancreas_uacgam + Pancreas_cs_hs_linkage => Pancreas_h + Pancreas_udp + Pancreas_hs_pre1 in the Golgi apparatus. Pancreas_GLCNACT1g, encoded by EXTL3 or EXTL2.
- Pancreas_udpglcur + Pancreas_hs_pre1 => Pancreas_h + Pancreas_udp + Pancreas_hs_pre2 in the Golgi apparatus. Pancreas_GLCAT6g, encoded by (EXT1 and EXT2) or (EXT1 and EXT2).
- Pancreas_uacgam + Pancreas_hs_pre2 => Pancreas_h + Pancreas_udp + Pancreas_hs_pre3 in the Golgi apparatus. Pancreas_GLCNACT2g, encoded by (EXT1 and EXT2) or EXTL3 or (EXT1 and EXT2) or EXTL1.
- Pancreas_udpglcur + Pancreas_hs_pre3 => Pancreas_h + Pancreas_udp + Pancreas_hs_pre4 in the Golgi apparatus. Pancreas_GLCAT7g, encoded by (EXT1 and EXT2) or (EXT1 and EXT2).
- Pancreas_uacgam + Pancreas_hs_pre4 => Pancreas_h + Pancreas_udp + Pancreas_hs_pre5 in the Golgi apparatus. Pancreas_GLCNACT3g, encoded by (EXT1 and EXT2) or EXTL3 or (EXT1 and EXT2) or EXTL1.
- Pancreas_udpglcur + Pancreas_hs_pre5 => Pancreas_h + Pancreas_udp + Pancreas_hs_pre6 in the Golgi apparatus. Pancreas_GLCAT8g, encoded by (EXT1 and EXT2) or (EXT1 and EXT2).
- Pancreas_uacgam + Pancreas_hs_pre6 => Pancreas_h + Pancreas_udp + Pancreas_hs_pre7 in the Golgi apparatus. Pancreas_GLCNACT4g, encoded by (EXT1 and EXT2) or EXTL3 or (EXT1 and EXT2) or EXTL1.
- Pancreas_udpglcur + Pancreas_hs_pre7 => Pancreas_h + Pancreas_udp + Pancreas_hs_pre8 in the Golgi apparatus. Pancreas_GLCAT9g, encoded by (EXT1 and EXT2) or (EXT1 and EXT2).
- Pancreas_uacgam + Pancreas_hs_pre8 => Pancreas_h + Pancreas_udp + Pancreas_hs_pre9 in the Golgi apparatus. Pancreas_GLCNACT5g, encoded by (EXT1 and EXT2) or EXTL3 or (EXT1 and EXT2) or EXTL1.
- 4 Pancreas_h2o + 4 Pancreas_paps + Pancreas_hs_pre9 => 4 Pancreas_h + 4 Pancreas_ac + 4 Pancreas_pap + Pancreas_hs_pre10 in the Golgi apparatus. Pancreas_GLCNACDASg, encoded by NDST4 or NDST1 or NDST3 or NDST2.
- Pancreas_hs_pre10 => Pancreas_hs_pre11 in the Golgi apparatus. Pancreas_GLCAE2g, encoded by GLCE.
- 2 Pancreas_paps + Pancreas_hs_pre11 => 2 Pancreas_h + 2 Pancreas_pap + Pancreas_hs_pre12 in the Golgi apparatus. Pancreas_S2T4g, encoded by HS2ST1.
- 3 Pancreas_paps + Pancreas_hs_pre12 => 3 Pancreas_h + 3 Pancreas_pap + Pancreas_hs_pre13 in the Golgi apparatus. Pancreas_S6T25g, encoded by HS6ST3 or HS6ST1 or HS6ST2 or HS6ST2.
- Pancreas_paps + Pancreas_hs_pre13 => Pancreas_h + Pancreas_pap + Pancreas_hs_pre14 in the Golgi apparatus. Pancreas_S3T1g, encoded by HS3ST1 or HS3ST4 or HS3ST5.
- Pancreas_paps + Pancreas_hs_pre14 => Pancreas_h + Pancreas_pap + Pancreas_hs_pre15 in the Golgi apparatus. Pancreas_S3T2g, encoded by HS3ST2 or HS3ST4 or HS3ST5.
- Pancreas_paps + Pancreas_hs_pre15 => Pancreas_h + Pancreas_pap + Pancreas_hspg in the Golgi apparatus. Pancreas_S3T3g, encoded by HS3ST4 or HS3ST3A1 or HS3ST3B1 or HS3ST6.
- Pancreas_h2o + Pancreas_ha => Pancreas_glcur + Pancreas_ha_deg1 in the compartment l. Pancreas_GLCAASE8ly, encoded by GUSB or HYAL3.
- Pancreas_h2o + Pancreas_ha_deg1 => Pancreas_acgam + Pancreas_ha_pre1 in the compartment l. Pancreas_NACHEX27ly, encoded by (HEXA and HEXB) or HEXA or HEXB.
- 2 Pancreas_h2o + Pancreas_ha_pre1 => Pancreas_acgam + Pancreas_glcur in the compartment l. Pancreas_GLCAASE9ly, encoded by GUSB.
- Pancreas_h2o + Pancreas_hs_deg3 => Pancreas_acgam + Pancreas_hs_deg4 in the compartment l. Pancreas_GLCNACASE1ly, encoded by NAGLU.
- Pancreas_h2o + Pancreas_hs_deg4 => Pancreas_hs_deg5 + Pancreas_idour in the compartment l. Pancreas_IDOAASE1ly, encoded by IDUA.
- Pancreas_h2o + Pancreas_hs_deg8 => Pancreas_acgam + Pancreas_hs_deg9 in the compartment l. Pancreas_GLCNACASE2ly, encoded by NAGLU.
- Pancreas_h2o + Pancreas_hs_deg9 => Pancreas_glcur + Pancreas_hs_deg10 in the compartment l. Pancreas_GLCAASE1ly, encoded by GUSB.
- Pancreas_h2o + Pancreas_hs_deg14 => Pancreas_acgam + Pancreas_hs_deg15 in the compartment l. Pancreas_GLCNACASE3ly, encoded by NAGLU.
- Pancreas_h2o + Pancreas_hs_deg15 => Pancreas_h + Pancreas_so4 + Pancreas_hs_deg16 in the compartment l. Pancreas_S2TASE1ly, encoded by IDS or IDS.
- Pancreas_h2o + Pancreas_hs_deg16 => Pancreas_idour + Pancreas_hs_deg17 in the compartment l. Pancreas_IDOAASE2ly, encoded by IDUA.
- Pancreas_h2o + Pancreas_hs_deg20 => Pancreas_acgam + Pancreas_hs_deg21 in the compartment l. Pancreas_GLCNACASE4ly, encoded by NAGLU.
- Pancreas_h2o + Pancreas_hs_deg21 => Pancreas_h + Pancreas_so4 + Pancreas_hs_deg22 in the compartment l. Pancreas_S2TASE2ly, encoded by IDS or IDS.
- Pancreas_h2o + Pancreas_hs_deg22 => Pancreas_idour + Pancreas_hs_deg23 in the compartment l. Pancreas_IDOAASE3ly, encoded by IDUA.
- Pancreas_h2o + Pancreas_hspg => Pancreas_Ser_Gly_Ala_X_Gly + Pancreas_hs in the compartment l. Pancreas_HSPASEly, no gene assigned.
- Pancreas_h2o + Pancreas_coa => Pancreas_pi + Pancreas_dpcoa in the compartment l. Pancreas_LAPCOAl, encoded by ACP2 or ACP3 or ACP6 or ACP5.
- Pancreas_gthrd + Pancreas_leuktrA4 => Pancreas_leuktrC4 in the endoplasmic reticulum. Pancreas_LTC4Sr, encoded by LTC4S or MGST3 or LTC4S or MGST2.
- Pancreas_h2o + Pancreas_leuktrC4 <=> Pancreas_glu_L + Pancreas_leuktrD4 in the endoplasmic reticulum. Pancreas_GGT5r, encoded by GGT5.
- Pancreas_atp + Pancreas_dcdp => Pancreas_adp + Pancreas_dctp in the mitochondrion. Pancreas_NDPK7m, encoded by NME4.
- Pancreas_prostgh2 <=> Pancreas_prostgd2 in the endoplasmic reticulum. Pancreas_PGDIr, encoded by PTGDS or HPGDS.
- Pancreas_prostgh2 <=> Pancreas_prostge2 in the endoplasmic reticulum. Pancreas_PGESr, encoded by PTGES2 or PTGES2 or PTGES or PTGES2 or PTGES or PTGES2.
- Pancreas_prostgh2 <=> Pancreas_prostgi2 in the endoplasmic reticulum. Pancreas_PGISr, encoded by PTGIS.
- Pancreas_7dhchsterol <=> Pancreas_pd3 in the cytosol. Pancreas_PVD3, no gene assigned.
- Pancreas_pd3 <=> Pancreas_vitd3 in the cytosol. Pancreas_VD3, no gene assigned.
- Pancreas_atp + Pancreas_thymd => Pancreas_h + Pancreas_adp + Pancreas_dtmp in the mitochondrion. Pancreas_TMDK1m, encoded by TK2.
- Pancreas_atp + Pancreas_dtmp => Pancreas_adp + Pancreas_dtdp in the mitochondrion. Pancreas_DTMPKm, encoded by DTYMK.
- Pancreas_atp + Pancreas_dtdp => Pancreas_adp + Pancreas_dttp in the mitochondrion. Pancreas_NDPK4m, encoded by NME4.
- Pancreas_udpgal + Pancreas_glc_D => Pancreas_h + Pancreas_udp + Pancreas_lcts in the Golgi apparatus. Pancreas_UGALGTg, encoded by (LALBA and B4GALT1) or B4GALT2 or B4GALT2.
- Pancreas_nad + Pancreas_lac_L <=> Pancreas_h + Pancreas_nadh + Pancreas_pyr in the compartment x. Pancreas_r0173, encoded by LDHB or LDHA or LDHC.
- Pancreas_nad + Pancreas_glyc3p <=> Pancreas_h + Pancreas_nadh + Pancreas_dhap in the compartment x. Pancreas_r0202, encoded by GPD1.
- Pancreas_h + Pancreas_coa + Pancreas_arachd => Pancreas_h2o + Pancreas_arachdcoa in the compartment x. Pancreas_r0308, encoded by ACOT7 or ACOT2 or PPT1 or ACOT4 or ACOT1 or PPT2.
- Pancreas_o2 + Pancreas_h2o + Pancreas_gly => Pancreas_h2o2 + Pancreas_glx + Pancreas_nh4 in the compartment x. Pancreas_GLYOp, no gene assigned.
- 2 Pancreas_h2o2 => Pancreas_o2 + 2 Pancreas_h2o in the compartment x. Pancreas_CATp, encoded by CAT.
- Pancreas_o2 + Pancreas_h2o + Pancreas_sarcs => Pancreas_h2o2 + Pancreas_gly + Pancreas_fald in the compartment x. Pancreas_SARCOXp, encoded by PIPOX.
- Pancreas_gly + Pancreas_dgcholcoa => Pancreas_coa + Pancreas_dgchol in the compartment x. Pancreas_BAAT3x, encoded by BAAT.
- 8 Pancreas_coa + 7 Pancreas_dhcholoylcoa + 2 Pancreas_h2o + 3 Pancreas_co2 => 7 Pancreas_dgcholcoa + 8 Pancreas_ppcoa in the compartment x. Pancreas_SCP2x, encoded by SCP2.
- 4 Pancreas_h + Pancreas_dcholcoa + Pancreas_ppcoa => Pancreas_coa + Pancreas_h2o + Pancreas_dhcholestancoa in the compartment x. Pancreas_r0698, encoded by (ACAA2 and HADHB) or (HADHB and ACAA1).
- Pancreas_coa + Pancreas_cholcoaone => Pancreas_cholcoa + Pancreas_ppcoa in the compartment x. Pancreas_SCPx, encoded by SCP2.
- Pancreas_cholcoa + Pancreas_taur => Pancreas_coa + Pancreas_tchola in the compartment x. Pancreas_BAAT2x, encoded by BAAT.
- Pancreas_coa + Pancreas_atp + Pancreas_thcholstoic => Pancreas_cholcoar + Pancreas_amp + Pancreas_ppi in the compartment x. Pancreas_VLCSp, encoded by SLC27A2.
- Pancreas_cholcoar => Pancreas_cholcoas in the compartment x. Pancreas_AMACRp, encoded by AMACR or AMACR.
- Pancreas_o2 + Pancreas_fadh2 + Pancreas_cholcoas => Pancreas_fad + 2 Pancreas_h2o + Pancreas_cholcoads in the compartment x. Pancreas_ACOX2x, encoded by ACOX2.
- Pancreas_h2o + Pancreas_cholcoads => Pancreas_HC01459 in the compartment x. Pancreas_r0744, encoded by HSD17B4.
- Pancreas_nad + Pancreas_HC01459 => Pancreas_h + Pancreas_nadh + Pancreas_cholcoaone in the compartment x. Pancreas_r0743, encoded by HSD17B4.
- 2 Pancreas_h + Pancreas_hmgcoa + 2 Pancreas_nadph => Pancreas_coa + 2 Pancreas_nadp + Pancreas_mev_R in the compartment x. Pancreas_HMR_4630, encoded by HMGCR.
- Pancreas_nadp + Pancreas_icit => Pancreas_akg + Pancreas_co2 + Pancreas_nadph in the compartment x. Pancreas_ICDHyp, encoded by IDH1.
- Pancreas_o2 + Pancreas_akg + Pancreas_phytcoa => Pancreas_co2 + Pancreas_phyt2ohcoa + Pancreas_succ in the compartment x. Pancreas_PHYHx, encoded by PHYH.
- Pancreas_h2o + Pancreas_nadp + Pancreas_phyt2ohcoa => 2 Pancreas_h + Pancreas_nadph + Pancreas_formcoa + Pancreas_prist in the compartment x. Pancreas_FAOXC15NADPx, encoded by HACL1 and ALDH3A2.
- Pancreas_nad + Pancreas_mal_L <=> Pancreas_h + Pancreas_nadh + Pancreas_oaa in the compartment x. Pancreas_MDHx, no gene assigned.
- Pancreas_h2o + Pancreas_ppi => Pancreas_h + 2 Pancreas_pi in the compartment x. Pancreas_r0009, encoded by LHPP or PPA2 or PPA1.
- Pancreas_o2 + Pancreas_h2o + Pancreas_asp_D => Pancreas_h2o2 + Pancreas_nh4 + Pancreas_oaa in the compartment x. Pancreas_DASPO1p, encoded by DDO or DDO.
- 0.5 Pancreas_o2 + Pancreas_dhcholestancoa => Pancreas_dhcholoylcoa + Pancreas_h2o in the compartment x. Pancreas_AMACR2p, encoded by AMACR or AMACR.
- Pancreas_occoa + Pancreas_crn => Pancreas_coa + Pancreas_c8crn in the compartment x. Pancreas_r0637, encoded by CROT.
- Pancreas_thbpt4acam <=> Pancreas_h2o + Pancreas_CE2705 in the nucleus. Pancreas_RE0830N, encoded by PCBD1 or PCBD2.